Purine catabolism in Staphylococcus aureus subsp aureus C160
Subsystem of AGORA2 Staphylococcus aureus subsp aureus C160, a genome-scale metabolic model of Staphylococcus aureus subsp aureus C160, version 2.01. It holds 10 reactions and 9 genes.

reaction | equation | compartment | EC | gene rule | PMID
5AIZCDC: 5aizc decarboxylase | 5-amino-1-(5-phospho-D-ribosyl)imidazole-4-carboxylate + H+ => 5-amino-1-(5-phospho-D-ribosyl)imidazole + CO2 | cytosol | 4.1.1.21 | (SFAG_RS13030 and SFAG_RS13035) or SFAG_RS13035 or SFAG_RS13030 | -
ADNUC: adenosine hydrolase | Adenosine + H2O => Adenine + D-ribose | cytosol | 3.2.2.8 | SFAG_RS09250 | -
PUNP2: Purine-Nucleoside Phosphorylase (Deoxyadenosine) | 2-deoxyadenosine + phosphate <=> 2-Deoxy-D-ribose 1-phosphate + Adenine | cytosol | 2.4.2.1 | SFAG_RS08765 or SFAG_RS18800 | -
PUNP4: Purine-Nucleoside Phosphorylase (Deoxyguanosine) | Deoxyguanosine + phosphate <=> 2-Deoxy-D-ribose 1-phosphate + Guanine | cytosol | 2.4.2.1, 2.4.2.4 | SFAG_RS18800 or SFAG_RS08765 | -
PUNP6: Purine-Nucleoside Phosphorylase (Deoxyinosine) | Deoxyinosine + phosphate <=> 2-Deoxy-D-ribose 1-phosphate + Hypoxanthine | cytosol | 2.4.2.1, 2.4.2.4 | SFAG_RS18800 or SFAG_RS08765 | -
PUNP5: Purine-Nucleoside Phosphorylase (Inosine) | Inosine + phosphate <=> Hypoxanthine + alpha-D-Ribose 1-phosphate | cytosol | 2.4.2.1, 2.4.2.15 | SFAG_RS18800 or SFAG_RS08765 | -
PUNP3: Purine-Nucleoside Phosphorylase (Guanosine) | Guanosine + phosphate <=> Guanine + alpha-D-Ribose 1-phosphate | cytosol | 2.4.2.1, 2.4.2.15 | SFAG_RS18800 or SFAG_RS08765 | -
NTD11: 5-Nucleotidase (IMP) | H2O + IMP => Inosine + phosphate | cytosol | 3.1.3.5, 3.1.3.99 | SFAG_RS08435 | -
XPPT: xanthine phosphoribosyltransferase | 5-Phospho-alpha-D-ribose 1-diphosphate + Xanthine => Diphosphate + Xanthosine 5-phosphate | cytosol | 2.4.2.22, 2.4.2.8 | 585150.3.500.peg | -
XPPTr: Xanthine phosphoribosyltransferase, reversible | Diphosphate + Xanthosine 5-phosphate <=> 5-Phospho-alpha-D-ribose 1-diphosphate + Xanthine | cytosol | 2.4.2.22, 2.4.2.8 | SFAG_RS10520 or SFAG_RS10060 | -